Vitamins and Cofactor Biosynthesis in an organism or community that the file does not name
Subsystem of SRR9274765.asm1 (Gibbons-Lab/2021_microbiome_course_data), a genome-scale metabolic model of an organism or community that the file does not name. It holds 7 reactions and 5 genes.
The model file names no subsystems; reactions are grouped by the subsystem or pathway that their identifiers have in BiGG, VMH, KEGG or MetaCyc, so a group may be only a fragment of its pathway.

reaction | equation | compartment | EC | gene rule | PMID
Adenosylcobinamide-phosphate synthase | Adenosyl-cobyric acid + 1-Aminopropan-2-ol + ATP => Adenosyl cobinamide + ADP + H+ + Phosphate | cytosol | 6.3.1.10 | k141_159_6 or (k141_143_61 and k141_159_6) | -
Adenosylcobinamide-phosphate synthase | Adenosyl-cobyric acid + D-1-Aminopropan-2-ol O-phosphate + ATP => Adenosyl cobinamide phosphate + ADP + H+ + Phosphate | cytosol | 6.3.1.10 | k141_159_6 or (k141_143_61 and k141_159_6) | -
Hydroxymethylpyrimidine kinase (CTP) | 4-Amino-5-hydroxymethyl-2-methylpyrimidine + CTP => 4-Amino-2-methyl-5-phosphomethylpyrimidine + CDP + H+ | cytosol | - | k141_128_36 | -
Hydroxymethylpyrimidine kinase (UTP) | 4-Amino-5-hydroxymethyl-2-methylpyrimidine + UTP => 4-Amino-2-methyl-5-phosphomethylpyrimidine + H+ + UDP | cytosol | - | k141_128_36 | -
Hydroxymethylpyrimidine kinase (GTP) | 4-Amino-5-hydroxymethyl-2-methylpyrimidine + GTP => 4-Amino-2-methyl-5-phosphomethylpyrimidine + GDP + H+ | cytosol | - | k141_128_36 | -
5,10-methylenetetrahydrofolate reductase (FADH2) | Flavin adenine dinucleotide reduced + H+ + 5,10-Methylenetetrahydrofolate => 5-Methyltetrahydrofolate + Flavin adenine dinucleotide oxidized | cytosol | 1.7.99.5 | k141_81_24 | -
Phosphopantothenate-cysteine ligase | D-4'-Phosphopantothenate + CTP + L-Cysteine => N-((R)-4-Phosphopantothenoyl)-L-cysteine + CDP + H+ + Phosphate | cytosol | 6.3.2.5 | k141_180_6 | -